One subsystem of R_bromii_L263 (cumbof/muODE), a genome-scale metabolic model of an organism or community that the file does not name: 14 reactions and 5 genes.

1. 5-Methyltetrahydrofolate:L-homocysteine S-methyltransferase, EC 2.1.1.13
   Homocysteine + 5-Methyltetrahydrofolate -> L-Methionine + Tetrahydrofolate  (cytosol)
   Genes: NZ_DS480316_1_198

2. 5,6,7,8-Tetrahydrofolate:NAD+ oxidoreductase, EC 1.5.1.3
   NAD + Tetrahydrofolate <-> H+ + NADH + Dihydrofolate  (cytosol)
   Genes: NZ_DS480330_1_30

3. 5,6,7,8-Tetrahydrofolate:NADP+ oxidoreductase, EC 1.5.1.3
   NADP + Tetrahydrofolate <-> H+ + NADPH + Dihydrofolate  (cytosol)
   Genes: NZ_DS480330_1_30

4. Dihydrofolate:NAD+ oxidoreductase, EC 1.5.1.3
   NAD + Dihydrofolate <-> H+ + NADH + Folate  (cytosol)
   Genes: NZ_DS480330_1_30

5. Dihydrofolate:NADP+ oxidoreductase, EC 1.5.1.3
   H+ + NADPH + Folate -> NADP + Dihydrofolate  (cytosol)
   Genes: NZ_DS480330_1_30

6. 5,6,7,8-tetrahydrofolate:NADP+ oxidoreductase, EC 1.5.1.3
   2 H+ + 2 NADPH + Folate -> 2 NADP + Tetrahydrofolate  (cytosol)
   Genes: NZ_DS480330_1_30

7. 5,10-Methylenetetrahydrofolate:glycine hydroxymethyltransferase, EC 2.1.2.1
   H2O + Glycine + 5-10-Methylenetetrahydrofolate <-> L-Serine + Tetrahydrofolate  (cytosol)
   Genes: NZ_DS480318_1_96

8. 5,10-methylenetetrahydromethanopterin:glycine hydroxymethyltransferase, EC 2.1.2.1
   L-Serine + H4MPT -> H2O + Glycine + 5,10-Methylenetetrahydromethanopterin  (cytosol)
   Genes: NZ_DS480318_1_96 Closed in the default model.

9. TMDSf, EC 2.1.1.45
   5-10-Methylenetetrahydrofolate + dUMP + FMNH2 <-> H+ + FMN + Tetrahydrofolate + dTMP  (cytosol)
   Genes: NZ_DS480316_1_29

10. 5,6,7,8-Tetrahydrofolate:NAD+ oxidoreductase, EC 1.5.1.3
   2 H+ + 2 NADH + Folate -> 2 NAD + Tetrahydrofolate  (cytosol)
   Genes: NZ_DS480330_1_30

11. 5,10-methylenetetrahydrofolate:NADP+ oxidoreductase, EC 1.5.1.5
   NADP + 5-10-Methylenetetrahydrofolate <-> NADPH + 5-10-Methenyltetrahydrofolate  (cytosol)
   Genes: NZ_DS480316_1_77

12. 5,10-Methenyltetrahydrofolate 5-hydrolase(decyclizing), EC 3.5.4.9
   H2O + 5-10-Methenyltetrahydrofolate <-> H+ + 10-Formyltetrahydrofolate  (cytosol)
   Genes: NZ_DS480316_1_77

13. 5,10-Methylenetetrahydrofolate:dUMP C-methyltransferase, EC 2.1.1.45
   5-10-Methylenetetrahydrofolate + dUMP -> Dihydrofolate + dTMP  (cytosol)
   Genes: NZ_DS480316_1_29

14. 5-methyltetrahydropteroyltri-L-glutamate:L-selenohomocysteine Se-methyltransferase, EC 2.1.1.13
   5-Methyltetrahydropteroyltri-L-glutamate + Selenohomocysteine <-> Tetrahydropteroyltri-L-glutamate + Selenomethionine  (cytosol)
   Genes: NZ_DS480316_1_198

Subsystem: N10-formyl-tetrahydrofolate biosynthesis